Transport [erm, vm] in Saccharomyces cerevisiae S288C
Subsystem of The Consensus Genome-Scale Metabolic Model of Yeast (hongzhonglu/digital_cell_course), a genome-scale metabolic model of Saccharomyces cerevisiae S288C. It holds 40 reactions.

1. phosphatidate (1-16:0, 2-16:1) transport, ER membrane-vacuolar membrane
   phosphatidate (1-16:0, 2-16:1) [endoplasmic reticulum membrane] <-> phosphatidate (1-16:0, 2-16:1) [vacuolar membrane]

2. phosphatidate (1-16:1, 2-16:1) transport, ER membrane-vacuolar membrane
   phosphatidate (1-16:1, 2-16:1) [endoplasmic reticulum membrane] <-> phosphatidate (1-16:1, 2-16:1) [vacuolar membrane]

3. phosphatidate (1-18:0, 2-16:1) transport, ER membrane-vacuolar membrane
   phosphatidate (1-18:0, 2-16:1) [endoplasmic reticulum membrane] <-> phosphatidate (1-18:0, 2-16:1) [vacuolar membrane]

4. phosphatidate (1-18:1, 2-16:1) transport, ER membrane-vacuolar membrane
   phosphatidate (1-18:1, 2-16:1) [endoplasmic reticulum membrane] <-> phosphatidate (1-18:1, 2-16:1) [vacuolar membrane]

5. phosphatidate (1-16:0, 2-18:1) transport, ER membrane-vacuolar membrane
   phosphatidate (1-16:0, 2-18:1) [endoplasmic reticulum membrane] <-> phosphatidate (1-16:0, 2-18:1) [vacuolar membrane]

6. phosphatidate (1-16:1, 2-18:1) transport, ER membrane-vacuolar membrane
   phosphatidate (1-16:1, 2-18:1) [endoplasmic reticulum membrane] <-> phosphatidate (1-16:1, 2-18:1) [vacuolar membrane]

7. phosphatidate (1-18:0, 2-18:1) transport, ER membrane-vacuolar membrane
   phosphatidate (1-18:0, 2-18:1) [endoplasmic reticulum membrane] <-> phosphatidate (1-18:0, 2-18:1) [vacuolar membrane]

8. phosphatidate (1-18:1, 2-18:1) transport, ER membrane-vacuolar membrane
   phosphatidate (1-18:1, 2-18:1) [endoplasmic reticulum membrane] <-> phosphatidate (1-18:1, 2-18:1) [vacuolar membrane]

9. 1-phosphatidyl-1D-myo-inositol (1-16:0, 2-16:1) transport, ER membrane-vacuolar membrane
   1-phosphatidyl-1D-myo-inositol (1-16:0, 2-16:1) [endoplasmic reticulum membrane] <-> 1-phosphatidyl-1D-myo-inositol (1-16:0, 2-16:1) [vacuolar membrane]

10. 1-phosphatidyl-1D-myo-inositol (1-16:1, 2-16:1) transport, ER membrane-vacuolar membrane
   1-phosphatidyl-1D-myo-inositol (1-16:1, 2-16:1) [endoplasmic reticulum membrane] <-> 1-phosphatidyl-1D-myo-inositol (1-16:1, 2-16:1) [vacuolar membrane]

11. 1-phosphatidyl-1D-myo-inositol (1-18:0, 2-16:1) transport, ER membrane-vacuolar membrane
   1-phosphatidyl-1D-myo-inositol (1-18:0, 2-16:1) [endoplasmic reticulum membrane] <-> 1-phosphatidyl-1D-myo-inositol (1-18:0, 2-16:1) [vacuolar membrane]

12. 1-phosphatidyl-1D-myo-inositol (1-18:1, 2-16:1) transport, ER membrane-vacuolar membrane
   1-phosphatidyl-1D-myo-inositol (1-18:1, 2-16:1) [endoplasmic reticulum membrane] <-> 1-phosphatidyl-1D-myo-inositol (1-18:1, 2-16:1) [vacuolar membrane]

13. 1-phosphatidyl-1D-myo-inositol (1-16:0, 2-18:1) transport, ER membrane-vacuolar membrane
   1-phosphatidyl-1D-myo-inositol (1-16:0, 2-18:1) [endoplasmic reticulum membrane] <-> 1-phosphatidyl-1D-myo-inositol (1-16:0, 2-18:1) [vacuolar membrane]

14. 1-phosphatidyl-1D-myo-inositol (1-16:1, 2-18:1) transport, ER membrane-vacuolar membrane
   1-phosphatidyl-1D-myo-inositol (1-16:1, 2-18:1) [endoplasmic reticulum membrane] <-> 1-phosphatidyl-1D-myo-inositol (1-16:1, 2-18:1) [vacuolar membrane]

15. 1-phosphatidyl-1D-myo-inositol (1-18:0, 2-18:1) transport, ER membrane-vacuolar membrane
   1-phosphatidyl-1D-myo-inositol (1-18:0, 2-18:1) [endoplasmic reticulum membrane] <-> 1-phosphatidyl-1D-myo-inositol (1-18:0, 2-18:1) [vacuolar membrane]

16. 1-phosphatidyl-1D-myo-inositol (1-18:1, 2-18:1) transport, ER membrane-vacuolar membrane
   1-phosphatidyl-1D-myo-inositol (1-18:1, 2-18:1) [endoplasmic reticulum membrane] <-> 1-phosphatidyl-1D-myo-inositol (1-18:1, 2-18:1) [vacuolar membrane]

17. phosphatidyl-L-serine (1-16:0, 2-16:1) transport, ER membrane-vacuolar membrane
   phosphatidyl-L-serine (1-16:0, 2-16:1) [endoplasmic reticulum membrane] <-> phosphatidyl-L-serine (1-16:0, 2-16:1) [vacuolar membrane]

18. phosphatidyl-L-serine (1-16:1, 2-16:1) transport, ER membrane-vacuolar membrane
   phosphatidyl-L-serine (1-16:1, 2-16:1) [endoplasmic reticulum membrane] <-> phosphatidyl-L-serine (1-16:1, 2-16:1) [vacuolar membrane]

19. phosphatidyl-L-serine (1-18:0, 2-16:1) transport, ER membrane-vacuolar membrane
   phosphatidyl-L-serine (1-18:0, 2-16:1) [endoplasmic reticulum membrane] <-> phosphatidyl-L-serine (1-18:0, 2-16:1) [vacuolar membrane]

20. phosphatidyl-L-serine (1-18:1, 2-16:1) transport, ER membrane-vacuolar membrane
   phosphatidyl-L-serine (1-18:1, 2-16:1) [endoplasmic reticulum membrane] <-> phosphatidyl-L-serine (1-18:1, 2-16:1) [vacuolar membrane]

21. phosphatidyl-L-serine (1-16:0, 2-18:1) transport, ER membrane-vacuolar membrane
   phosphatidyl-L-serine (1-16:0, 2-18:1) [endoplasmic reticulum membrane] <-> phosphatidyl-L-serine (1-16:0, 2-18:1) [vacuolar membrane]

22. phosphatidyl-L-serine (1-16:1, 2-18:1) transport, ER membrane-vacuolar membrane
   phosphatidyl-L-serine (1-16:1, 2-18:1) [endoplasmic reticulum membrane] <-> phosphatidyl-L-serine (1-16:1, 2-18:1) [vacuolar membrane]

23. phosphatidyl-L-serine (1-18:0, 2-18:1) transport, ER membrane-vacuolar membrane
   phosphatidyl-L-serine (1-18:0, 2-18:1) [endoplasmic reticulum membrane] <-> phosphatidyl-L-serine (1-18:0, 2-18:1) [vacuolar membrane]

24. phosphatidyl-L-serine (1-18:1, 2-18:1) transport, ER membrane-vacuolar membrane
   phosphatidyl-L-serine (1-18:1, 2-18:1) [endoplasmic reticulum membrane] <-> phosphatidyl-L-serine (1-18:1, 2-18:1) [vacuolar membrane]

25. phosphatidylethanolamine (1-16:0, 2-16:1) transport, vacuolar membrane-ER membrane
   phosphatidylethanolamine (1-16:0, 2-16:1) [vacuolar membrane] <-> phosphatidylethanolamine (1-16:0, 2-16:1) [endoplasmic reticulum membrane]

26. phosphatidylethanolamine (1-16:1, 2-16:1) transport, vacuolar membrane-ER membrane
   phosphatidylethanolamine (1-16:1, 2-16:1) [vacuolar membrane] <-> phosphatidylethanolamine (1-16:1, 2-16:1) [endoplasmic reticulum membrane]

27. phosphatidylethanolamine (1-18:0, 2-16:1) transport, vacuolar membrane-ER membrane
   phosphatidylethanolamine (1-18:0, 2-16:1) [vacuolar membrane] <-> phosphatidylethanolamine (1-18:0, 2-16:1) [endoplasmic reticulum membrane]

28. phosphatidylethanolamine (1-18:1, 2-16:1) transport, vacuolar membrane-ER membrane
   phosphatidylethanolamine (1-18:1, 2-16:1) [vacuolar membrane] <-> phosphatidylethanolamine (1-18:1, 2-16:1) [endoplasmic reticulum membrane]

29. phosphatidylethanolamine (1-16:0, 2-18:1) transport, vacuolar membrane-ER membrane
   phosphatidylethanolamine (1-16:0, 2-18:1) [vacuolar membrane] <-> phosphatidylethanolamine (1-16:0, 2-18:1) [endoplasmic reticulum membrane]

30. phosphatidylethanolamine (1-16:1, 2-18:1) transport, vacuolar membrane-ER membrane
   phosphatidylethanolamine (1-16:1, 2-18:1) [vacuolar membrane] <-> phosphatidylethanolamine (1-16:1, 2-18:1) [endoplasmic reticulum membrane]

31. phosphatidylethanolamine (1-18:0, 2-18:1) transport, vacuolar membrane-ER membrane
   phosphatidylethanolamine (1-18:0, 2-18:1) [vacuolar membrane] <-> phosphatidylethanolamine (1-18:0, 2-18:1) [endoplasmic reticulum membrane]

32. phosphatidylethanolamine (1-18:1, 2-18:1) transport, vacuolar membrane-ER membrane
   phosphatidylethanolamine (1-18:1, 2-18:1) [vacuolar membrane] <-> phosphatidylethanolamine (1-18:1, 2-18:1) [endoplasmic reticulum membrane]

33. 1-phosphatidyl-1D-myo-inositol 3-phosphate (1-16:0, 2-16:1) transport, vacuolar membrane-ER membrane
   1-phosphatidyl-1D-myo-inositol 3-phosphate (1-16:0, 2-16:1) [vacuolar membrane] <-> 1-phosphatidyl-1D-myo-inositol 3-phosphate (1-16:0, 2-16:1) [endoplasmic reticulum membrane]

34. 1-phosphatidyl-1D-myo-inositol 3-phosphate (1-16:1, 2-16:1) transport, vacuolar membrane-ER membrane
   1-phosphatidyl-1D-myo-inositol 3-phosphate (1-16:1, 2-16:1) [vacuolar membrane] <-> 1-phosphatidyl-1D-myo-inositol 3-phosphate (1-16:1, 2-16:1) [endoplasmic reticulum membrane]

35. 1-phosphatidyl-1D-myo-inositol 3-phosphate (1-18:0, 2-16:1) transport, vacuolar membrane-ER membrane
   1-phosphatidyl-1D-myo-inositol 3-phosphate (1-18:0, 2-16:1) [vacuolar membrane] <-> 1-phosphatidyl-1D-myo-inositol 3-phosphate (1-18:0, 2-16:1) [endoplasmic reticulum membrane]

36. 1-phosphatidyl-1D-myo-inositol 3-phosphate (1-18:1, 2-16:1) transport, vacuolar membrane-ER membrane
   1-phosphatidyl-1D-myo-inositol 3-phosphate (1-18:1, 2-16:1) [vacuolar membrane] <-> 1-phosphatidyl-1D-myo-inositol 3-phosphate (1-18:1, 2-16:1) [endoplasmic reticulum membrane]

37. 1-phosphatidyl-1D-myo-inositol 3-phosphate (1-16:0, 2-18:1) transport, vacuolar membrane-ER membrane
   1-phosphatidyl-1D-myo-inositol 3-phosphate (1-16:0, 2-18:1) [vacuolar membrane] <-> 1-phosphatidyl-1D-myo-inositol 3-phosphate (1-16:0, 2-18:1) [endoplasmic reticulum membrane]

38. 1-phosphatidyl-1D-myo-inositol 3-phosphate (1-16:1, 2-18:1) transport, vacuolar membrane-ER membrane
   1-phosphatidyl-1D-myo-inositol 3-phosphate (1-16:1, 2-18:1) [vacuolar membrane] <-> 1-phosphatidyl-1D-myo-inositol 3-phosphate (1-16:1, 2-18:1) [endoplasmic reticulum membrane]

39. 1-phosphatidyl-1D-myo-inositol 3-phosphate (1-18:0, 2-18:1) transport, vacuolar membrane-ER membrane
   1-phosphatidyl-1D-myo-inositol 3-phosphate (1-18:0, 2-18:1) [vacuolar membrane] <-> 1-phosphatidyl-1D-myo-inositol 3-phosphate (1-18:0, 2-18:1) [endoplasmic reticulum membrane]

40. 1-phosphatidyl-1D-myo-inositol 3-phosphate (1-18:1, 2-18:1) transport, vacuolar membrane-ER membrane
   1-phosphatidyl-1D-myo-inositol 3-phosphate (1-18:1, 2-18:1) [vacuolar membrane] <-> 1-phosphatidyl-1D-myo-inositol 3-phosphate (1-18:1, 2-18:1) [endoplasmic reticulum membrane]